Amino acids and related molecules in an organism or community that the file does not name
Subsystem of SRR9222120.asm1 (Gibbons-Lab/2021_microbiome_course_data), a genome-scale metabolic model of an organism or community that the file does not name. It holds 13 reactions and 7 genes.
The model file names no subsystems; reactions are grouped by the subsystem or pathway that their identifiers have in BiGG, VMH, KEGG or MetaCyc, so a group may be only a fragment of its pathway.

- Acetyl-CoA + H2O + 2,3,4,5-Tetrahydrodipicolinate <=> N Acetyl L 2 amino 6 oxopimelate + CoA in the cytosol. Tetrahydrodipicolinate acetyltransferase (EC 2.3.1.-, 2.3.1.89), encoded by k141_150_22.
- N Acetyl L 2 amino 6 oxopimelate + L-Glutamate => N6 Acetyl LL 2 6 diaminopimelate + 2-Oxoglutarate in the cytosol. Acetyl L L diaminopimelate aminotransferase, encoded by k141_138_151.
- N6 Acetyl LL 2 6 diaminopimelate + H2O <=> LL-2,6-Diaminoheptanedioate + Acetate in the cytosol. N6 acetyl LL 2 6 diaminoheptanedioate amidohydrolase, encoded by k141_73_73.
- H2O + S 3 Hydroxyisobutyryl CoA C25H38N7O18P3S => 3-Hydroxy-2-methylpropanoate + CoA + 2 H+ in the cytosol. 3 hydroxyisobutyryl CoA hydrolase (EC 3.1.2.4), no gene assigned.
- 3-Hydroxy-2-methylpropanoate + NAD+ => 2-Methyl-3-oxopropanoate + H+ + NADH in the cytosol. 3 hydroxyisobutyrate dehydrogenase, encoded by k141_146_34.
- L-Glutamine + 5-[(5-phospho-1-deoxyribulos-1-ylamino)methylideneamino]-1-(5-phosphoribosyl)imidazole-4-carboxamide => 5-Amino-1-(5-Phospho-D-ribosyl)imidazole-4-carboxamide + D-erythro-1-(Imidazol-4-yl)glycerol 3-phosphate + L-Glutamate + H+ in the cytosol. Imidazole glycerol 3 phosphate synthase (EC 2.4.2.-, 4.1.3.-), no gene assigned.
- D-erythro-1-(Imidazol-4-yl)glycerol 3-phosphate => H2O + 3-(Imidazol-4-yl)-2-oxopropyl phosphate in the cytosol. Imidazoleglycerol phosphate dehydratase (EC 4.2.1.19), no gene assigned.
- 4-Imidazolone-5-propanoate + H2O => N-Formimidoyl-L-glutamate in the cytosol. Imidazolonepropionase (EC 3.5.2.7), encoded by k141_54_27.
- L-Cysteate + H+ => CO2 + Taurine in the cytosol. Sulfinoalanine decarboxylase (EC 4.1.1.15, 4.1.1.29), no gene assigned.
- L methionine R oxide + Reduced thioredoxin => H2O + L-Methionine + Oxidized thioredoxin in the cytosol. L methionine R oxide reductase  trdrd, encoded by k141_26_48.
- Hydrogen peroxide + L-Methionine => H2O + L methionine R oxide in the cytosol. L methionine R oxide  H2O2, encoded by k141_26_48.
- Hydrogen peroxide + L-Methionine => H2O + L Methionine S oxide in the cytosol. L methionine S oxide reductase  H2O2, encoded by k141_144_62.
- L Methionine S oxide + Reduced thioredoxin => H2O + L-Methionine + Oxidized thioredoxin in the cytosol. L methionine S oxide reductase  trdrd (EC 1.8.4.13, 1.8.4.14), encoded by k141_144_62 or k141_26_48.

Genes: k141_73_73, k141_150_22, k141_138_151, k141_146_34, k141_54_27, k141_26_48, k141_144_62